Pathway: Naphthalene degradation - Arthrobacter sp. ATA002
KEGG pathway arta00626
Organism: Arthrobacter sp. ATA002 (Prokaryotes > Bacteria > Actinomycetota > Arthrobacter)
Derived from the reference map by orthology, which does not show that the pathway is active here.
Only part of this genome's gene assignments is listed here.
Class: Metabolism > Xenobiotics biodegradation and metabolism

[Reactions]
  1-Hydroxymethylnaphthalene => 1-Naphthaldehyde. 1-Hydroxymethylnaphthalene + NAD+ <=> 1-Naphthaldehyde + NADH + H+ (R06917, EC 1.1.1.1). Catalysed by alcohol dehydrogenase, propanol-preferring: OL239_11950.
  (2-Naphthyl)methanol => 2-Naphthaldehyde. (2-Naphthyl)methanol + NAD+ <=> 2-Naphthaldehyde + NADH + H+ (R06927, EC 1.1.1.1). Catalysed by alcohol dehydrogenase, propanol-preferring: OL239_11950.
